One subsystem of Path2Models BMID000000142814, a genome-scale metabolic model of Escherichia coli APEC O78: 33 reactions and 48 genes.
The model assigns no subsystems; reactions are grouped by the KEGG pathway of their KEGG reaction, so a group may be only a fragment of its pathway. Arrows are two-way because the pipeline did not curate directions.

1. isocitrate hydro-lyase (cis-aconitate-forming), EC 4.2.1.3
   H2O + cis-aconitate(3-) ⇌ isocitrate(3-)  (intracellular)
   Genes: APECO78_04030 or APECO78_07350 or APECO78_10250

2. isocitrate glyoxylate-lyase (succinate-forming), EC 4.1.3.1
   isocitrate(3-) ⇌ succinate(2-) + glyoxylate  (intracellular)
   Genes: APECO78_00820

3. acetyl-CoA:glyoxylate C-acetyltransferase (thioester-hydrolysing, carboxymethyl-forming), EC 2.3.3.9, 4.1.3.2
   H2O + acetyl-CoA(4-) + glyoxylate ⇌ H(+) + CoA + (S)-malate  (intracellular)
   Genes: APECO78_00815 or APECO78_18635

4. (S)-malate:NAD+ oxidoreductase, EC 1.1.1.299, 1.1.1.37, 1.1.1.38
   H(+) + NADH(2-) + oxaloacetate ⇌ NAD(+) + (S)-malate  (intracellular)
   Genes: APECO78_19995

5. D-Glycerate:NAD+ 2-oxidoreductase, EC 1.1.1.26, 1.1.1.29, 1.1.1.79, 1.1.1.81
   H(+) + NADH(2-) + 3-hydroxypyruvate ⇌ D-glycerate + NAD(+)  (intracellular)
   Genes: APECO78_09135

6. ATP:(R)-glycerate 3-phosphotransferase, EC 2.7.1.31
   H(+) + 3-phospho-D-glycerate + ADP ⇌ D-glycerate + ATP  (intracellular)
   Genes: APECO78_06065 or APECO78_19455

7. D-Glycerate:NADP+ 2-oxidoreductase, EC 1.1.1.79, 1.1.1.81, 1.1.1.92
   H(+) + 3-hydroxypyruvate + NADPH ⇌ D-glycerate + NADP(+)  (intracellular)
   Genes: APECO78_09135

8. glycolate:NADP+ oxidoreductase, EC 1.1.1.26, 1.1.1.79
   H(+) + NADPH + glyoxylate ⇌ glycolate + NADP(+)  (intracellular)
   Genes: APECO78_09135 or APECO78_18645 or APECO78_18650

9. Glycolate:oxygen 2-oxidoreductase, EC 1.1.3.-, 1.1.3.15
   hydrogen peroxide + glyoxylate ⇌ glycolate + dioxygen  (intracellular)
   Genes: APECO78_18645 or APECO78_18650 or APECO78_09135

10. glycolaldehyde:NAD+ oxidoreductase, EC 1.2.1.21
   H2O + glycolaldehyde + NAD(+) ⇌ 2 H(+) + NADH(2-) + glycolate  (intracellular)
   Genes: APECO78_10790

11. 2-Phosphoglycolate phosphohydrolase, EC 3.1.3.18
   H2O + 2-phosphonatoglycolate(3-) ⇌ glycolate + phosphate  (intracellular)
   Genes: APECO78_20715

12. Glycolate:NAD+ oxidoreductase, EC 1.1.1.26, 1.1.1.29, 1.1.1.79
   H(+) + NADH(2-) + glyoxylate ⇌ glycolate + NAD(+)  (intracellular)
   Genes: APECO78_09135 or APECO78_18645 or APECO78_18650

13. glycolate:acceptor 2-oxidoreductase, EC 1.1.99.14
   AH2 + glyoxylate ⇌ glycolate + an oxidized electron acceptor  (intracellular)
   Genes: APECO78_09135 or APECO78_18645 or APECO78_18650

14. Formate:NAD+ oxidoreductase, EC 1.2.1.2
   formate + NAD(+) ⇌ NADH(2-) + CO(2)  (intracellular)
   Genes: APECO78_00210 or APECO78_00215 or APECO78_00220 or APECO78_00225 or APECO78_01310 or APECO78_01315 or APECO78_11095 or APECO78_11100 or APECO78_11105

15. oxalyl-CoA carboxy-lyase (formyl-CoA-forming), EC 4.1.1.8
   H(+) + oxalyl-CoA(5-) ⇌ CO(2) + formyl-CoA(4-)  (intracellular)
   Genes: APECO78_15620

16. glyoxylate carboxy-lyase (dimerizing; tartronate-semialdehyde-forming), EC 4.1.1.47
   H(+) + 2 glyoxylate ⇌ CO(2) + 2-hydroxy-3-oxopropanoate  (intracellular)
   Genes: APECO78_06030

17. hydroxypyruvate aldose-ketose-isomerase, EC 5.3.1.22
   3-hydroxypyruvate ⇌ 2-hydroxy-3-oxopropanoate  (intracellular)
   Genes: APECO78_06035

18. glycine synthase, EC 1.4.4.2, 1.8.1.4, 2.1.2.10
   glycine + (6S)-5,6,7,8-tetrahydrofolate + NAD(+) ⇌ NADH(2-) + CO(2) + NH4(+) + (6R)-5,10-methylenetetrahydrofolate  (intracellular)
   Genes: APECO78_18235 or APECO78_18240

19. 5,10-Methylenetetrahydrofolate:glycine hydroxymethyltransferase, EC 2.1.2.1
   (6R)-5,10-methylenetetrahydrofolate + H2O + glycine ⇌ L-serine + (6S)-5,6,7,8-tetrahydrofolate  (intracellular)
   Genes: APECO78_16485 or APECO78_18240

20. L-Serine:glyoxylate aminotransferase, EC 2.6.1.45
   L-serine + glyoxylate ⇌ glycine + 3-hydroxypyruvate  (intracellular)
   Genes: APECO78_16485

21. 10-Formyltetrahydrofolate amidohydrolase, EC 3.5.1.10
   H2O + 10-formyltetrahydrofolate(2-) ⇌ H(+) + formate + (6S)-5,6,7,8-tetrahydrofolate  (intracellular)
   Genes: APECO78_10030

22. 1,2-Ethanediol:NAD+ oxidoreductase, EC 1.1.1.77
   H(+) + NADH(2-) + glycolaldehyde ⇌ ethylene glycol + NAD(+)  (intracellular)
   Genes: APECO78_17615

23. meso-tartrate:NAD+ oxidoreductase, EC 1.1.1.93, 1.3.1.7
   H(+) + NADH(2-) + 2-hydroxy-3-oxosuccinate(2-) ⇌ (2R,3S)-tartrate + NAD(+)  (intracellular)
   Genes: APECO78_12800

24. R06180, EC 1.1.1.93
   H(+) + NADH(2-) + 2-hydroxy-3-oxosuccinate(2-) ⇌ NAD(+) + L-tartrate  (intracellular)
   Genes: APECO78_12800

25. (R,R)-tartrate hydro-lyase (oxaloacetate-forming), EC 4.2.1.32, 4.2.1.81
   H2O + oxaloacetate ⇌ L-tartrate  (intracellular)
   Genes: APECO78_19115 or APECO78_19120

26. L-Glutamate:ammonia ligase (ADP-forming), EC 6.3.1.2
   H(+) + L-glutamine zwitterion + ADP + phosphate ⇌ NH4(+) + ATP + L-glutamate  (intracellular)
   Genes: APECO78_00090 or APECO78_05945 or APECO78_11370

27. hydrogen-peroxide:hydrogen-peroxide oxidoreductase, EC 1.11.1.21, 1.11.1.6
   2 H2O + dioxygen ⇌ 2 hydrogen peroxide  (intracellular)
   Genes: APECO78_12490

28. D-Ribulose 1,5-bisphosphate oxygenase, EC 4.1.1.-, 4.1.1.39
   2 H(+) + 3-phospho-D-glycerate + 2-phosphonatoglycolate(3-) ⇌ D-ribulose 1,5-bisphosphate(4-) + dioxygen  (intracellular)
   Genes: APECO78_18785 or APECO78_22980

29. 4-hydroxy-2-oxoglutarate glyoxylate-lyase (pyruvate-forming), EC 4.1.1.3, 4.1.2.14, 4.1.3.16
   pyruvate + glyoxylate ⇌ 4-hydroxy-2-oxoglutarate(2-)  (intracellular)
   Genes: APECO78_13065

30. citrate hydro-lyase (cis-aconitate-forming), EC 4.2.1.3, 4.2.1.4
   H2O + cis-aconitate(3-) ⇌ citrate  (intracellular)
   Genes: APECO78_04030 or APECO78_07350 or APECO78_10250

31. acetyl-CoA:oxaloacetate C-acetyltransferase (thioester-hydrolysing), EC 2.3.3.1, 2.3.3.3, 4.1.3.7
   H2O + acetyl-CoA(4-) + oxaloacetate ⇌ H(+) + CoA + citrate  (intracellular)
   Genes: APECO78_07125 or APECO78_06655 or APECO78_06660 or APECO78_06665

32. Acetyl-CoA:acetyl-CoA C-acetyltransferase, EC 2.3.1.16, 2.3.1.9
   CoA + acetoacetyl-CoA(4-) ⇌ 2 acetyl-CoA(4-)  (intracellular)
   Genes: APECO78_14955 or APECO78_17830

33. (R)-Methylmalonyl-CoA CoA-carbonylmutase, EC 5.4.99.2
   succinyl-CoA(5-) ⇌ (R)-methylmalonyl-CoA(5-)  (intracellular)
   Genes: APECO78_18295

Subsystem: Glyoxylate and dicarboxylate metabolism